A KEGG organism pathway
Organism: Burkholderia pseudomallei A79A (Prokaryotes > Bacteria > Betaproteobacteria > Burkholderia) (part 1 of 3)
Projected from a reference pathway through KEGG orthologs, so not all of it need apply to this organism.

[Reaction sequence 1]
1) L-Glutamate <=> L-Glutamyl-tRNA(Glu). tRNA(Glu) + L-Glutamate + ATP <=> L-Glutamyl-tRNA(Glu) + Diphosphate + AMP (R05578, EC 6.1.1.17). Catalysed by glutamyl-tRNA synthetase: gltX (X996_1969).
2) L-Glutamyl-tRNA(Glu) <=> (S)-4-Amino-5-oxopentanoate. L-Glutamyl-tRNA(Glu) + NADPH + H+ <=> (S)-4-Amino-5-oxopentanoate + tRNA(Glu) + NADP+ (R04109, EC 1.2.1.70). Catalysed by glutamyl-tRNA reductase: hemA (X996_1053).
3) (S)-4-Amino-5-oxopentanoate <=> 5-Aminolevulinate. 5-Aminolevulinate <=> (S)-4-Amino-5-oxopentanoate (R02272, EC 5.4.3.8). Catalysed by glutamate-1-semialdehyde 2,1-aminomutase: hemL (X996_1543), X996_5337.
4) 5-Aminolevulinate <=> Porphobilinogen. 2 5-Aminolevulinate <=> Porphobilinogen + 2 H2O (R00036, EC 4.2.1.24). Catalysed by porphobilinogen synthase: X996_936.
5) Porphobilinogen <=> Hydroxymethylbilane. 4 Porphobilinogen + H2O <=> Hydroxymethylbilane + 4 Ammonia (R00084, EC 2.5.1.61). Catalysed by hydroxymethylbilane synthase: hemC (X996_3186).
6) Hydroxymethylbilane <=> Uroporphyrinogen III. Hydroxymethylbilane <=> Uroporphyrinogen III + H2O (R03165, EC 4.2.1.75). Catalysed by uroporphyrinogen III methyltransferase / synthase: X996_3185.
7) Uroporphyrinogen III <=> Coproporphyrinogen III. Uroporphyrinogen III <=> Coproporphyrinogen III + 4 CO2 (R03197, EC 4.1.1.37). Catalysed by uroporphyrinogen decarboxylase: hemE (X996_719).
8) Coproporphyrinogen III <=> Protoporphyrinogen IX. Coproporphyrinogen III + Oxygen <=> Protoporphyrinogen IX + 2 CO2 + 2 H2O (R03220, EC 1.3.3.3). Catalysed by coproporphyrinogen III oxidase: X996_3055. Alternatively: Coproporphyrinogen III + 2 S-Adenosyl-L-methionine <=> Protoporphyrinogen IX + 2 CO2 + 2 L-Methionine + 2 5'-Deoxyadenosine (R06895, EC 1.3.98.3). Catalysed by oxygen-independent coproporphyrinogen III oxidase: hemN (X996_1514), hemN (X996_1799).
9) Protoporphyrinogen IX => Protoporphyrin. Protoporphyrinogen IX + 3 Oxygen <=> Protoporphyrin + 3 Hydrogen peroxide (R03222, EC 1.3.3.4). Catalysed by protoporphyrinogen/coproporphyrinogen III oxidase: X996_4484. Alternatively: Protoporphyrinogen IX + 3 Acceptor <=> Protoporphyrin + 3 Reduced acceptor (R12605, EC 1.3.99.-). Catalysed by protoporphyrinogen IX oxidase: X996_1221.
10) Protoporphyrin <=> Heme. Protoporphyrin + Fe2+ <=> Heme + 2 H+ (R00310, EC 4.98.1.1). Catalysed by protoporphyrin/coproporphyrin ferrochelatase: hemH (X996_1327).

[Reaction sequence 2]
1) Pyruvate <=> (S)-2-Acetolactate. (S)-2-Acetolactate + CO2 <=> 2 Pyruvate (R00226, EC 2.2.1.6). Catalysed by acetolactate synthase I/II/III large subunit: ilvB (X996_3021), X996_4138, X996_4691, X996_5654, X996_744; acetolactate synthase I/III small subunit: ilvN (X996_3020).
2) (S)-2-Acetolactate <=> 3-Hydroxy-3-methyl-2-oxobutanoic acid (R05071, EC 1.1.1.86). Catalysed by ketol-acid reductoisomerase: ilvC (X996_3019), X996_4812.
3) 3-Hydroxy-3-methyl-2-oxobutanoic acid <=> (R)-2,3-Dihydroxy-3-methylbutanoate. (R)-2,3-Dihydroxy-3-methylbutanoate + NADP+ <=> 3-Hydroxy-3-methyl-2-oxobutanoic acid + NADPH + H+ (R04440, EC 1.1.1.86). Catalysed by ketol-acid reductoisomerase: ilvC, X996_4812.
Alternative to steps 2-3: (S)-2-Acetolactate => (R)-2,3-Dihydroxy-3-methylbutanoate. (R)-2,3-Dihydroxy-3-methylbutanoate + NADP+ <=> (S)-2-Acetolactate + NADPH + H+ (R04439, EC 1.1.1.86). Catalysed by ketol-acid reductoisomerase: ilvC, X996_4812.
4) (R)-2,3-Dihydroxy-3-methylbutanoate <=> 3-Methyl-2-oxobutanoic acid. (R)-2,3-Dihydroxy-3-methylbutanoate <=> 3-Methyl-2-oxobutanoic acid + H2O (R04441, EC 4.2.1.9). Catalysed by dihydroxy-acid dehydratase: ilvD (X996_3231).
5) 3-Methyl-2-oxobutanoic acid <=> L-Valine. L-Valine + 2-Oxoglutarate <=> 3-Methyl-2-oxobutanoic acid + L-Glutamate (R01214, EC 2.6.1.42). Catalysed by branched-chain amino acid aminotransferase: ilvE (X996_3410), ilvE (X996_5726).
6) New starting compound: 2-Oxobutanoate <=> (S)-2-Aceto-2-hydroxybutanoate. Pyruvate + 2-Oxobutanoate <=> (S)-2-Aceto-2-hydroxybutanoate + CO2 (R08648, EC 2.2.1.6). Catalysed by acetolactate synthase I/II/III large subunit: ilvB, X996_4138, X996_4691, X996_5654, X996_744; acetolactate synthase I/III small subunit: ilvN.
7) (S)-2-Aceto-2-hydroxybutanoate <=> (R)-3-Hydroxy-3-methyl-2-oxopentanoate (R05069, EC 1.1.1.86). Catalysed by ketol-acid reductoisomerase: ilvC, X996_4812.
8) (R)-3-Hydroxy-3-methyl-2-oxopentanoate <=> (R)-2,3-Dihydroxy-3-methylpentanoate. (R)-2,3-Dihydroxy-3-methylpentanoate + NADP+ <=> (R)-3-Hydroxy-3-methyl-2-oxopentanoate + NADPH + H+ (R05068, EC 1.1.1.86). Catalysed by ketol-acid reductoisomerase: ilvC, X996_4812.
9) (R)-2,3-Dihydroxy-3-methylpentanoate <=> (S)-3-Methyl-2-oxopentanoic acid. (R)-2,3-Dihydroxy-3-methylpentanoate <=> (S)-3-Methyl-2-oxopentanoic acid + H2O (R05070, EC 4.2.1.9). Catalysed by dihydroxy-acid dehydratase: ilvD.
10) (S)-3-Methyl-2-oxopentanoic acid <=> L-Isoleucine. L-Isoleucine + 2-Oxoglutarate <=> (S)-3-Methyl-2-oxopentanoic acid + L-Glutamate (R02199, EC 2.6.1.42). Catalysed by branched-chain amino acid aminotransferase: ilvE.

[Reaction sequence 3 (genes listed for only part of it)]
1) 5-Phospho-alpha-D-ribose 1-diphosphate <=> 1-(5-Phospho-D-ribosyl)-ATP. 1-(5-Phospho-D-ribosyl)-ATP + Diphosphate <=> ATP + 5-Phospho-alpha-D-ribose 1-diphosphate (R01071, EC 2.4.2.17). Catalysed by ATP phosphoribosyltransferase: hisG (X996_980); ATP phosphoribosyltransferase regulatory subunit: hisZ (X996_2229).
2) 1-(5-Phospho-D-ribosyl)-ATP <=> Phosphoribosyl-AMP. 1-(5-Phospho-D-ribosyl)-ATP + H2O <=> Phosphoribosyl-AMP + Diphosphate (R04035, EC 3.6.1.31). Catalysed by phosphoribosyl-ATP pyrophosphohydrolase: hisE (X996_989).
3) Phosphoribosyl-AMP <=> 5-(5-Phospho-D-ribosylaminoformimino)-1-(5-phosphoribosyl)-imidazole-4-carboxamide. Phosphoribosyl-AMP + H2O <=> 5-(5-Phospho-D-ribosylaminoformimino)-1-(5-phosphoribosyl)-imidazole-4-carboxamide (R04037, EC 3.5.4.19). Catalysed by phosphoribosyl-AMP cyclohydrolase: X996_988.
4) 5-(5-Phospho-D-ribosylaminoformimino)-1-(5-phosphoribosyl)-imidazole-4-carboxamide <=> N-(5'-Phospho-D-1'-ribulosylformimino)-5-amino-1-(5''-phospho-D-ribosyl)-4-imidazolecarboxamide (R04640, EC 5.3.1.16). Catalysed by phosphoribosylformimino-5-aminoimidazole carboxamide ribotide isomerase: hisA (X996_986).
5) N-(5'-Phospho-D-1'-ribulosylformimino)-5-amino-1-(5''-phospho-D-ribosyl)-4-imidazolecarboxamide <=> D-erythro-1-(Imidazol-4-yl)glycerol 3-phosphate. N-(5'-Phospho-D-1'-ribulosylformimino)-5-amino-1-(5''-phospho-D-ribosyl)-4-imidazolecarboxamide + L-Glutamine <=> D-erythro-1-(Imidazol-4-yl)glycerol 3-phosphate + 1-(5'-Phosphoribosyl)-5-amino-4-imidazolecarboxamide + L-Glutamate (R04558, EC 4.3.2.10). Catalysed by imidazole glycerol-phosphate synthase subunit HisF: hisF (X996_987); imidazole glycerol-phosphate synthase subunit HisH: hisH (X996_985).
6) D-erythro-1-(Imidazol-4-yl)glycerol 3-phosphate <=> 3-(Imidazol-4-yl)-2-oxopropyl phosphate. D-erythro-1-(Imidazol-4-yl)glycerol 3-phosphate <=> 3-(Imidazol-4-yl)-2-oxopropyl phosphate + H2O (R03457, EC 4.2.1.19). Catalysed by imidazoleglycerol-phosphate dehydratase: X996_983.
7) 3-(Imidazol-4-yl)-2-oxopropyl phosphate <=> L-Histidinol phosphate. L-Histidinol phosphate + 2-Oxoglutarate <=> 3-(Imidazol-4-yl)-2-oxopropyl phosphate + L-Glutamate (R03243, EC 2.6.1.9). Catalysed by histidinol-phosphate aminotransferase: hisC (X996_156), X996_2439, X996_3948, hisC (X996_982).
8) L-Histidinol phosphate <=> L-Histidinol. Reaction R03013. No gene is listed for this step.
9) L-Histidinol <=> L-Histidinal. L-Histidinol + NAD+ <=> L-Histidinal + NADH + H+ (R03012, EC 1.1.1.23). Catalysed by histidinol dehydrogenase: hisD (X996_981).
10) L-Histidinal <=> L-Histidine. L-Histidinal + H2O + NAD+ <=> L-Histidine + NADH + H+ (R01163, EC 1.1.1.23). Catalysed by histidinol dehydrogenase: hisD.

[Reaction sequence 4]
1) Chorismate <=> 4-Hydroxybenzoate. 4-Hydroxybenzoate + Pyruvate <=> Chorismate (R01302, EC 4.1.3.40). Catalysed by chorismate lyase: X996_3111, X996_5400.
2) 4-Hydroxybenzoate + all-trans-Polyprenyl diphosphate <=> 4-Hydroxy-3-polyprenylbenzoate. all-trans-Polyprenyl diphosphate + 4-Hydroxybenzoate <=> 4-Hydroxy-3-polyprenylbenzoate + Diphosphate (R05000, EC 2.5.1.39). Catalysed by 4-hydroxybenzoate polyprenyltransferase: ubiA (X996_1297).
3) 4-Hydroxy-3-polyprenylbenzoate <=> 2-Polyprenylphenol. 2-Polyprenylphenol + CO2 <=> 4-Hydroxy-3-polyprenylbenzoate (R04985, EC 4.1.1.98). Catalysed by 4-hydroxy-3-polyprenylbenzoate decarboxylase: ubiD (X996_1535); flavin prenyltransferase: X996_1049.
4) 2-Polyprenylphenol <=> 2-Polyprenyl-6-hydroxyphenol. 2-Polyprenylphenol + NADPH + H+ + Oxygen <=> 2-Polyprenyl-6-hydroxyphenol + NADP+ + H2O (R08768, EC 1.14.13.240). Catalysed by 2-polyprenylphenol 6-hydroxylase: X996_1069.
5) 2-Polyprenyl-6-hydroxyphenol <=> 2-Polyprenyl-6-methoxyphenol. 2-Polyprenyl-6-hydroxyphenol + S-Adenosyl-L-methionine <=> 2-Polyprenyl-6-methoxyphenol + S-Adenosyl-L-homocysteine (R08769, EC 2.1.1.222). Catalysed by 2-polyprenyl-6-hydroxyphenyl methylase / 3-demethylubiquinone-9 3-methyltransferase: ubiG (X996_1633).
6) 2-Polyprenyl-6-methoxyphenol <=> 2-Methoxy-6-all-trans-polyprenyl-1,4-benzoquinol. 2-Polyprenyl-6-methoxyphenol + Oxygen <=> 2-Methoxy-6-all-trans-polyprenyl-1,4-benzoquinol + H2O (R12658, EC 1.14.13.-). Catalysed by 2-octaprenyl-6-methoxyphenol hydroxylase: X996_1262.
7) 2-Methoxy-6-all-trans-polyprenyl-1,4-benzoquinol <=> 5-Methoxy-2-methyl-3-(all-trans-polyprenyl)benzene-1,4-diol. S-Adenosyl-L-methionine + 2-Methoxy-6-all-trans-polyprenyl-1,4-benzoquinol <=> S-Adenosyl-L-homocysteine + 5-Methoxy-2-methyl-3-(all-trans-polyprenyl)benzene-1,4-diol (R09737, EC 2.1.1.201). Catalysed by demethylmenaquinone methyltransferase / 2-methoxy-6-polyprenyl-1,4-benzoquinol methylase: X996_63.
8) 5-Methoxy-2-methyl-3-(all-trans-polyprenyl)benzene-1,4-diol <=> 3-Demethylubiquinol. 5-Methoxy-2-methyl-3-(all-trans-polyprenyl)benzene-1,4-diol + Reduced acceptor + Oxygen <=> 3-Demethylubiquinol + Acceptor + H2O (R12067, EC 1.14.99.60). Catalysed by 3-demethoxyubiquinol 3-hydroxylase: X996_1099.
9) 3-Demethylubiquinol <=> Ubiquinol. S-Adenosyl-L-methionine + 3-Demethylubiquinol <=> S-Adenosyl-L-homocysteine + Ubiquinol (R12657, EC 2.1.1.64). Catalysed by 2-polyprenyl-6-hydroxyphenyl methylase / 3-demethylubiquinone-9 3-methyltransferase: ubiG.

[Reaction sequence 5]
1) Chorismate <=> 4-Hydroxybenzoate. Reaction R01302 (X996_3111, X996_5400), as in step 1 of reaction sequence 4.
2) 4-Hydroxybenzoate + all-trans-Polyprenyl diphosphate <=> 4-Hydroxy-3-polyprenylbenzoate. Reaction R05000 (ubiA), as in step 2 of reaction sequence 4.
3) 4-Hydroxy-3-polyprenylbenzoate <=> 2-Polyprenylphenol. Reaction R04985 (ubiD, X996_1049), as in step 3 of reaction sequence 4.
4) 2-Polyprenylphenol <=> 2-Polyprenyl-6-hydroxyphenol. 2-Polyprenylphenol + Prephenate + Acceptor <=> 2-Polyprenyl-6-hydroxyphenol + Phenylpyruvate + CO2 + Reduced acceptor (R13439, EC 1.97.1.15). Catalysed by 2-(all-trans-polyprenyl)phenol 6-hydroxylase (prephenate) UbiU: X996_1803; 2-(all-trans-polyprenyl)phenol 6-hydroxylase (prephenate) UbiV: X996_1804.
5) 2-Polyprenyl-6-hydroxyphenol <=> 2-Polyprenyl-6-methoxyphenol. Reaction R08769 (ubiG), as in step 5 of reaction sequence 4.
6) 2-Polyprenyl-6-methoxyphenol <=> 2-Methoxy-6-all-trans-polyprenyl-1,4-benzoquinol. 2-Polyprenyl-6-methoxyphenol + Prephenate + Acceptor <=> 2-Methoxy-6-all-trans-polyprenyl-1,4-benzoquinol + Phenylpyruvate + CO2 + Reduced acceptor (R13440, EC 1.97.1.15). Catalysed by 2-(all-trans-polyprenyl)phenol 6-hydroxylase (prephenate) UbiU: X996_1803; 2-(all-trans-polyprenyl)phenol 6-hydroxylase (prephenate) UbiV: X996_1804.
7) 2-Methoxy-6-all-trans-polyprenyl-1,4-benzoquinol <=> 5-Methoxy-2-methyl-3-(all-trans-polyprenyl)benzene-1,4-diol. Reaction R09737 (X996_63), as in step 7 of reaction sequence 4.
8) 5-Methoxy-2-methyl-3-(all-trans-polyprenyl)benzene-1,4-diol <=> 3-Demethylubiquinol. 5-Methoxy-2-methyl-3-(all-trans-polyprenyl)benzene-1,4-diol + Prephenate + Acceptor <=> 3-Demethylubiquinol + Phenylpyruvate + CO2 + Reduced acceptor (R13441, EC 1.97.1.15). Catalysed by 2-(all-trans-polyprenyl)phenol 6-hydroxylase (prephenate) UbiU: X996_1803; 2-(all-trans-polyprenyl)phenol 6-hydroxylase (prephenate) UbiV: X996_1804.
9) 3-Demethylubiquinol <=> Ubiquinol. Reaction R12657 (ubiG), as in step 9 of reaction sequence 4.

[Reaction sequence 6]
1) Phosphoenolpyruvate + D-Erythrose 4-phosphate <=> 2-Dehydro-3-deoxy-D-arabino-heptonate 7-phosphate. Phosphoenolpyruvate + D-Erythrose 4-phosphate + H2O <=> 2-Dehydro-3-deoxy-D-arabino-heptonate 7-phosphate + Orthophosphate (R01826, EC 2.5.1.54). Catalysed by 3-deoxy-7-phosphoheptulonate synthase: X996_1319, X996_4503.
2) 2-Dehydro-3-deoxy-D-arabino-heptonate 7-phosphate <=> 3-Dehydroquinate. 2-Dehydro-3-deoxy-D-arabino-heptonate 7-phosphate <=> 3-Dehydroquinate + Orthophosphate (R03083, EC 4.2.3.4). Catalysed by 3-dehydroquinate synthase: aroB (X996_952).
3) 3-Dehydroquinate <=> 3-Dehydroshikimate. 3-Dehydroquinate <=> 3-Dehydroshikimate + H2O (R03084, EC 4.2.1.10). Catalysed by 3-dehydroquinate dehydratase II: aroQ (X996_1173), aroQ (X996_4776).
4) 3-Dehydroshikimate <=> Shikimate. Shikimate + NADP+ <=> 3-Dehydroshikimate + NADPH + H+ (R02413, EC 1.1.1.25). Catalysed by shikimate dehydrogenase: aroE (X996_1179).
5) Shikimate <=> Shikimate 3-phosphate. ATP + Shikimate <=> ADP + Shikimate 3-phosphate (R02412, EC 2.7.1.71). Catalysed by shikimate kinase: X996_951.
6) Shikimate 3-phosphate <=> 5-O-(1-Carboxyvinyl)-3-phosphoshikimate. Phosphoenolpyruvate + Shikimate 3-phosphate <=> Orthophosphate + 5-O-(1-Carboxyvinyl)-3-phosphoshikimate (R03460, EC 2.5.1.19). Catalysed by 3-phosphoshikimate 1-carboxyvinyltransferase: X996_16, aroA (X996_1639), aroA (X996_17).
7) 5-O-(1-Carboxyvinyl)-3-phosphoshikimate <=> Chorismate. 5-O-(1-Carboxyvinyl)-3-phosphoshikimate <=> Chorismate + Orthophosphate (R01714, EC 4.2.3.5). Catalysed by chorismate synthase: aroC (X996_2686).

[Reaction sequence 7]
1) Chorismate <=> Anthranilate. Chorismate + Ammonia <=> Anthranilate + Pyruvate + H2O (R00985, EC 4.1.3.27). Catalysed by anthranilate synthase component I: trpE (X996_1078); anthranilate synthase component II: X996_1077. Alternatively: Chorismate + L-Glutamine <=> Anthranilate + Pyruvate + L-Glutamate (R00986, EC 4.1.3.27). Catalysed by anthranilate synthase component I: trpE; anthranilate synthase component II: X996_1077.
2) Anthranilate <=> N-(5-Phospho-D-ribosyl)anthranilate. N-(5-Phospho-D-ribosyl)anthranilate + Diphosphate <=> Anthranilate + 5-Phospho-alpha-D-ribose 1-diphosphate (R01073, EC 2.4.2.18). Catalysed by anthranilate phosphoribosyltransferase: trpD (X996_1076).
3) N-(5-Phospho-D-ribosyl)anthranilate <=> 1-(2-Carboxyphenylamino)-1-deoxy-D-ribulose 5-phosphate (R03509, EC 5.3.1.24). Catalysed by phosphoribosylanthranilate isomerase: X996_5847.
4) 1-(2-Carboxyphenylamino)-1-deoxy-D-ribulose 5-phosphate <=> Indoleglycerol phosphate. 1-(2-Carboxyphenylamino)-1-deoxy-D-ribulose 5-phosphate <=> Indoleglycerol phosphate + CO2 + H2O (R03508, EC 4.1.1.48). Catalysed by indole-3-glycerol phosphate synthase: X996_1075.
5) Indoleglycerol phosphate <=> L-Tryptophan. L-Serine + Indoleglycerol phosphate <=> L-Tryptophan + D-Glyceraldehyde 3-phosphate + H2O (R02722, EC 4.2.1.20). Catalysed by tryptophan synthase alpha chain: trpA (X996_5850); tryptophan synthase beta chain: trpB (X996_5848).

[Reaction sequence 8]
1) Acetyl-CoA + Oxaloacetate <=> Citrate. Citrate + CoA <=> Acetyl-CoA + H2O + Oxaloacetate (R00351, EC 2.3.3.1, 2.3.3.5). Catalysed by citrate synthase: X996_3312, gltA (X996_5830); 2-methylcitrate synthase: X996_4922.
2) Citrate <=> cis-Aconitate. Citrate <=> cis-Aconitate + H2O (R01325, EC 4.2.1.3). Catalysed by aconitate hydratase: acnA (X996_5819).
3) cis-Aconitate <=> Isocitrate. Isocitrate <=> cis-Aconitate + H2O (R01900, EC 4.2.1.3). Catalysed by aconitate hydratase: acnA.
4) Isocitrate <=> Glyoxylate. Isocitrate <=> Succinate + Glyoxylate (R00479, EC 4.1.3.1). Catalysed by isocitrate/methylisocitrate lyase: aceA (X996_1983).
5) Acetyl-CoA + Glyoxylate <=> (S)-Malate. (S)-Malate + CoA <=> Acetyl-CoA + H2O + Glyoxylate (R00472, EC 2.3.3.9). Catalysed by malate synthase: aceB (X996_1979).
6) (S)-Malate <=> Oxaloacetate. (S)-Malate + NAD+ <=> Oxaloacetate + NADH + H+ (R00342, EC 1.1.1.37). Catalysed by malate dehydrogenase: mdh (X996_5823).

[Reaction sequence 9]
1) L-Aspartate <=> 4-Phospho-L-aspartate. ATP + L-Aspartate <=> ADP + 4-Phospho-L-aspartate (R00480, EC 2.7.2.4). Catalysed by aspartate kinase: X996_1927.
2) 4-Phospho-L-aspartate <=> L-Aspartate 4-semialdehyde. L-Aspartate 4-semialdehyde + Orthophosphate + NADP+ <=> 4-Phospho-L-aspartate + NADPH + H+ (R02291, EC 1.2.1.11). Catalysed by aspartate-semialdehyde dehydrogenase: asd (X996_5844).
3) L-Aspartate 4-semialdehyde <=> L-Homoserine. L-Homoserine + NAD+ <=> L-Aspartate 4-semialdehyde + NADH + H+ (R01773, EC 1.1.1.3). Catalysed by homoserine dehydrogenase: X996_2183. Alternatively: L-Homoserine + NADP+ <=> L-Aspartate 4-semialdehyde + NADPH + H+ (R01775, EC 1.1.1.3). Catalysed by homoserine dehydrogenase: X996_2183.
4) L-Homoserine <=> O-Phospho-L-homoserine. ATP + L-Homoserine <=> ADP + O-Phospho-L-homoserine (R01771, EC 2.7.1.39). Catalysed by homoserine kinase type II: thrB (X996_5761).
5) O-Phospho-L-homoserine <=> L-Threonine. O-Phospho-L-homoserine + H2O <=> L-Threonine + Orthophosphate (R01466, EC 4.2.3.1). Catalysed by threonine synthase: thrC (X996_2184).

[Reaction sequence 10]
1) L-Valine <=> 3-Methyl-2-oxobutanoic acid. Reaction R01214 (ilvE), as in step 5 of reaction sequence 2.
2) 3-Methyl-2-oxobutanoic acid <=> 2-Dehydropantoate. 5,10-Methylenetetrahydrofolate + 3-Methyl-2-oxobutanoic acid + H2O <=> Tetrahydrofolate + 2-Dehydropantoate (R01226, EC 2.1.2.11). Catalysed by 3-methyl-2-oxobutanoate hydroxymethyltransferase: panB (X996_1334).
3) 2-Dehydropantoate <=> (R)-Pantoate. (R)-Pantoate + NADP+ <=> 2-Dehydropantoate + NADPH + H+ (R02472, EC 1.1.1.169). Catalysed by 2-dehydropantoate 2-reductase: X996_2101, X996_3316, X996_3358.
4) New starting compound: L-Aspartate <=> beta-Alanine. L-Aspartate <=> beta-Alanine + CO2 (R00489, EC 4.1.1.11). Catalysed by aspartate 1-decarboxylase: panD (X996_3210).
5) (R)-Pantoate + beta-Alanine <=> Pantothenate. ATP + (R)-Pantoate + beta-Alanine <=> AMP + Diphosphate + Pantothenate (R02473, EC 6.3.2.1). Catalysed by pantoate--beta-alanine ligase: panC (X996_3209).

[Reaction sequence 11]
1) 3-Methyl-2-oxobutanoic acid + Acetyl-CoA <=> alpha-Isopropylmalate. alpha-Isopropylmalate + CoA <=> Acetyl-CoA + 3-Methyl-2-oxobutanoic acid + H2O (R01213, EC 2.3.3.13). Catalysed by 2-isopropylmalate synthase: leuA (X996_168), leuA (X996_3016).
2) alpha-Isopropylmalate <=> (2R,3S)-3-Isopropylmalate. alpha-Isopropylmalate <=> 2-Isopropylmaleate + H2O (R03968, EC 4.2.1.33). Catalysed by 3-isopropylmalate/(R)-2-methylmalate dehydratase large subunit: leuC (X996_5839); 3-isopropylmalate/(R)-2-methylmalate dehydratase small subunit: leuD (X996_5841). Then: (2R,3S)-3-Isopropylmalate <=> 2-Isopropylmaleate + H2O (R04001, EC 4.2.1.33). Catalysed by 3-isopropylmalate/(R)-2-methylmalate dehydratase large subunit: leuC; 3-isopropylmalate/(R)-2-methylmalate dehydratase small subunit: leuD.
3) (2R,3S)-3-Isopropylmalate => 4-Methyl-2-oxopentanoate. (2R,3S)-3-Isopropylmalate + NAD+ <=> (2S)-2-Isopropyl-3-oxosuccinate + NADH + H+ (R04426, EC 1.1.1.85). Catalysed by 3-isopropylmalate dehydrogenase: leuB (X996_5842). Then: 4-Methyl-2-oxopentanoate + CO2 <=> (2S)-2-Isopropyl-3-oxosuccinate (R01652). Non-enzymatic.

[Reaction sequence 12]
1) L-Tryptophan <=> 7-Chloro-L-tryptophan. L-Tryptophan + FADH2 + Cl- + Oxygen + H+ <=> 7-Chloro-L-tryptophan + FAD + 2 H2O (R09570, EC 1.14.19.9). Catalysed by tryptophan 7-halogenase: prnA (X996_5526).
2) 7-Chloro-L-tryptophan <=> Monodechloroaminopyrrolnitrin. 7-Chloro-L-tryptophan + Oxygen <=> Monodechloroaminopyrrolnitrin + CO2 + 2 H2O (R11105). Catalysed by monodechloroaminopyrrolnitrin synthase: prnA (X996_5525).
3) Monodechloroaminopyrrolnitrin <=> Aminopyrrolnitrin. Monodechloroaminopyrrolnitrin + FADH2 + Cl- + Oxygen + H+ <=> Aminopyrrolnitrin + FAD + 2 H2O (R11106, EC 1.14.19.-). Catalysed by tetracycline 7-halogenase / FADH2 O2-dependent halogenase: X996_4250, X996_5524.
4) Aminopyrrolnitrin <=> Pyrrolnitrin. Aminopyrrolnitrin + 2 NADPH + 2 Oxygen + 2 H+ <=> Pyrrolnitrin + 2 NADP+ + 2 H2O (R11107, EC 1.14.13.-). Catalysed by aminopyrrolnitrin oxygenase: X996_5523.

[Reaction sequence 13]
1) D-Glucose 1-phosphate <=> dTDP-glucose. dTTP + D-Glucose 1-phosphate <=> Diphosphate + dTDP-glucose (R02328, EC 2.7.7.24). Catalysed by glucose-1-phosphate thymidylyltransferase: rfbA (X996_1475).
2) dTDP-glucose <=> dTDP-4-oxo-6-deoxy-D-glucose. dTDP-glucose <=> dTDP-4-oxo-6-deoxy-D-glucose + H2O (R06513, EC 4.2.1.46). Catalysed by dTDP-glucose 4,6-dehydratase: rfbB (X996_1474).
3) dTDP-4-oxo-6-deoxy-D-glucose <=> dTDP-4-dehydro-beta-L-rhamnose (R06514, EC 5.1.3.13). Catalysed by dTDP-4-dehydrorhamnose 3,5-epimerase: rfbC (X996_1476).
4) dTDP-4-dehydro-beta-L-rhamnose <=> dTDP-L-rhamnose. dTDP-L-rhamnose + NADP+ <=> dTDP-4-dehydro-beta-L-rhamnose + NADPH + H+ (R02777, EC 1.1.1.133). Catalysed by dTDP-4-dehydrorhamnose reductase: rfbD (X996_1477).

[Reaction sequence 14]
1) Chorismate <=> Prephenate (R01715, EC 5.4.99.5). Catalysed by chorismate mutase: X996_1599; chorismate mutase / prephenate dehydratase: pheA (X996_1638).
2) Prephenate <=> Phenylpyruvate. Prephenate <=> Phenylpyruvate + H2O + CO2 (R01373, EC 4.2.1.51, 4.2.1.91). Catalysed by cyclohexadienyl dehydratase: pheC (X996_718); chorismate mutase / prephenate dehydratase: pheA.
3) Phenylpyruvate <=> L-Phenylalanine. L-Phenylalanine + 2-Oxoglutarate <=> Phenylpyruvate + L-Glutamate (R00694, EC 2.6.1.57, 2.6.1.9). Catalysed by histidinol-phosphate aminotransferase: hisC, X996_2439, X996_3948; aromatic-amino-acid transaminase: tyrB (X996_4040), X996_4753, tyrB (X996_5306).

[Reaction sequence 15]
1) L-Serine <=> O-Acetyl-L-serine. L-Serine + Acetyl-CoA <=> O-Acetyl-L-serine + CoA (R00586, EC 2.3.1.30). Catalysed by serine O-acetyltransferase: cysE (X996_1918), X996_4558, X996_5103.
2) O-Acetyl-L-serine + Hydrogen sulfide <=> L-Cysteine. O-Acetyl-L-serine + Hydrogen sulfide <=> L-Cysteine + Acetate (R00897, EC 2.5.1.47). Catalysed by cysteine synthase: X996_4287.

[Reaction sequence 16 (genes listed for only part of it)]
1) GTP <=> 2,5-Diamino-6-(5-phospho-D-ribosylamino)pyrimidin-4(3H)-one. GTP + 4 H2O <=> Formate + 2,5-Diamino-6-(5-phospho-D-ribosylamino)pyrimidin-4(3H)-one + 2 Orthophosphate (R00425, EC 3.5.4.25). Catalysed by GTP cyclohydrolase II: ribA (X996_4120), X996_4322; 3,4-dihydroxy 2-butanone 4-phosphate synthase / GTP cyclohydrolase II: ribB (X996_1540).
2) 2,5-Diamino-6-(5-phospho-D-ribosylamino)pyrimidin-4(3H)-one <=> 5-Amino-6-(5'-phosphoribosylamino)uracil. 2,5-Diamino-6-(5-phospho-D-ribosylamino)pyrimidin-4(3H)-one + H2O <=> 5-Amino-6-(5'-phosphoribosylamino)uracil + Ammonia (R03459, EC 3.5.4.26). Catalysed by diaminohydroxyphosphoribosylaminopyrimidine deaminase / 5-amino-6-(5-phosphoribosylamino)uracil reductase: ribD (X996_1542), ribD (X996_4326).
3) 5-Amino-6-(5'-phosphoribosylamino)uracil <=> 5-Amino-6-(5'-phospho-D-ribitylamino)uracil. 5-Amino-6-(5'-phospho-D-ribitylamino)uracil + NADP+ <=> 5-Amino-6-(5'-phosphoribosylamino)uracil + NADPH + H+ (R03458, EC 1.1.1.193). Catalysed by diaminohydroxyphosphoribosylaminopyrimidine deaminase / 5-amino-6-(5-phosphoribosylamino)uracil reductase: ribD.
4) 5-Amino-6-(5'-phospho-D-ribitylamino)uracil <=> 5-Amino-6-(1-D-ribitylamino)uracil. Reaction R07280. No gene is listed for this step.
5) New starting compound: D-Ribulose 5-phosphate <=> L-3,4-Dihydroxybutan-2-one 4-phosphate. D-Ribulose 5-phosphate <=> L-3,4-Dihydroxybutan-2-one 4-phosphate + Formate (R07281, EC 4.1.99.12). Catalysed by 3,4-dihydroxy 2-butanone 4-phosphate synthase: ribB (X996_22); 3,4-dihydroxy 2-butanone 4-phosphate synthase / GTP cyclohydrolase II: ribB.
6) 5-Amino-6-(1-D-ribitylamino)uracil + L-3,4-Dihydroxybutan-2-one 4-phosphate <=> 6,7-Dimethyl-8-(D-ribityl)lumazine. 5-Amino-6-(1-D-ribitylamino)uracil + L-3,4-Dihydroxybutan-2-one 4-phosphate <=> 6,7-Dimethyl-8-(D-ribityl)lumazine + 2 H2O + Orthophosphate (R04457, EC 2.5.1.78). Catalysed by 6,7-dimethyl-8-ribityllumazine synthase: ribH (X996_1539).
7) 6,7-Dimethyl-8-(D-ribityl)lumazine <=> Riboflavin. 2 6,7-Dimethyl-8-(D-ribityl)lumazine <=> Riboflavin + 5-Amino-6-(1-D-ribitylamino)uracil (R00066, EC 2.5.1.9). Catalysed by riboflavin synthase: ribE (X996_1541).
8) Riboflavin <=> FMN. ATP + Riboflavin <=> ADP + FMN (R00549, EC 2.7.1.26). Catalysed by riboflavin kinase / FMN adenylyltransferase: ribF (X996_3291).
9) FMN <=> FAD. ATP + FMN <=> Diphosphate + FAD (R00161, EC 2.7.7.2). Catalysed by riboflavin kinase / FMN adenylyltransferase: ribF.

[Reaction sequence 17 (genes listed for only part of it)]
1) D-Glyceraldehyde 3-phosphate + Pyruvate <=> 1-Deoxy-D-xylulose 5-phosphate. Pyruvate + D-Glyceraldehyde 3-phosphate <=> 1-Deoxy-D-xylulose 5-phosphate + CO2 (R05636, EC 2.2.1.7). Catalysed by 1-deoxy-D-xylulose-5-phosphate synthase: dxs (X996_5778).
2) 1-Deoxy-D-xylulose 5-phosphate <=> 2-C-Methyl-D-erythritol 4-phosphate. 2-C-Methyl-D-erythritol 4-phosphate + NADP+ <=> 1-Deoxy-D-xylulose 5-phosphate + NADPH + H+ (R05688, EC 1.1.1.267). Catalysed by 1-deoxy-D-xylulose-5-phosphate reductoisomerase: dxr (X996_2017).
3) 2-C-Methyl-D-erythritol 4-phosphate <=> 4-(Cytidine 5'-diphospho)-2-C-methyl-D-erythritol. 2-C-Methyl-D-erythritol 4-phosphate + CTP <=> 4-(Cytidine 5'-diphospho)-2-C-methyl-D-erythritol + Diphosphate (R05633, EC 2.7.7.60). Catalysed by 2-C-methyl-D-erythritol 4-phosphate cytidylyltransferase: ispD (X996_2078).
4) 4-(Cytidine 5'-diphospho)-2-C-methyl-D-erythritol <=> 2-Phospho-4-(cytidine 5'-diphospho)-2-C-methyl-D-erythritol. 4-(Cytidine 5'-diphospho)-2-C-methyl-D-erythritol + ATP <=> 2-Phospho-4-(cytidine 5'-diphospho)-2-C-methyl-D-erythritol + ADP (R05634, EC 2.7.1.148). Catalysed by 4-diphosphocytidyl-2-C-methyl-D-erythritol kinase: ispE (X996_151).
5) 2-Phospho-4-(cytidine 5'-diphospho)-2-C-methyl-D-erythritol <=> 2-C-Methyl-D-erythritol 2,4-cyclodiphosphate. 2-Phospho-4-(cytidine 5'-diphospho)-2-C-methyl-D-erythritol <=> 2-C-Methyl-D-erythritol 2,4-cyclodiphosphate + CMP (R05637, EC 4.6.1.12). Catalysed by 2-C-methyl-D-erythritol 2,4-cyclodiphosphate synthase: ispF (X996_2079).
6) 2-C-Methyl-D-erythritol 2,4-cyclodiphosphate <=> 1-Hydroxy-2-methyl-2-butenyl 4-diphosphate. 2-C-Methyl-D-erythritol 2,4-cyclodiphosphate + 2 Reduced ferredoxin <=> 1-Hydroxy-2-methyl-2-butenyl 4-diphosphate + H2O + 2 Oxidized ferredoxin (R08689, EC 1.17.7.1). Catalysed by (E)-4-hydroxy-3-methylbut-2-enyl-diphosphate synthase: ispG (X996_2219). Alternatively: 1-Hydroxy-2-methyl-2-butenyl 4-diphosphate + H2O + Oxidized flavodoxin <=> 2-C-Methyl-D-erythritol 2,4-cyclodiphosphate + Reduced flavodoxin (R10859, EC 1.17.7.3). Catalysed by (E)-4-hydroxy-3-methylbut-2-enyl-diphosphate synthase: ispG.
7) 1-Hydroxy-2-methyl-2-butenyl 4-diphosphate <=> Isopentenyl diphosphate. 1-Hydroxy-2-methyl-2-butenyl 4-diphosphate + 2 Reduced ferredoxin + 2 H+ <=> Isopentenyl diphosphate + 2 Oxidized ferredoxin + H2O (R05884, EC 1.17.7.4). Catalysed by 4-hydroxy-3-methylbut-2-en-1-yl diphosphate reductase: ispH (X996_3279), ispH (X996_5340).
8) Isopentenyl diphosphate <=> Dimethylallyl diphosphate. Reaction R01123. No gene is listed for this step.

[Reaction sequence 18]
1) L-Aspartate <=> 4-Phospho-L-aspartate. Reaction R00480 (X996_1927), as in step 1 of reaction sequence 9.
2) 4-Phospho-L-aspartate <=> L-Aspartate 4-semialdehyde. Reaction R02291 (asd), as in step 2 of reaction sequence 9.
3) L-Aspartate 4-semialdehyde <=> (2S,4S)-4-Hydroxy-2,3,4,5-tetrahydrodipicolinate. L-Aspartate 4-semialdehyde + Pyruvate <=> (2S,4S)-4-Hydroxy-2,3,4,5-tetrahydrodipicolinate + H2O (R10147, EC 4.3.3.7). Catalysed by 4-hydroxy-tetrahydrodipicolinate synthase: dapA (X996_1908), X996_3261, dapA (X996_358).

Name of this pathway: Biosynthesis of secondary metabolites - Burkholderia pseudomallei A79A
KEGG pathway bpso01110
Class: Pathway map
